One subsystem of Oleispira_sp_MAG_03_testmultiplegenomes (TheMEMOLab/SalmonMicrobialGenomeAtlas_SMGA), a genome-scale metabolic model of an organism or community that the file does not name: 3 reactions and 10 genes.

1. (S)-3-Hydroxybutanoyl-coa[c] 3-epimerase
   (S)-3-hydroxybutanoyl-CoA(4-) <-> (R)-3-hydroxybutanoyl-CoA(4-)  (cytosol)
   Genes: Oleispira_sp._MAG_03__testmultiplegenomes.RAST.CDS.3463

2. acyl-CoA dehydrogenase (butanoyl-CoA), EC 1.3.3.6, 1.3.8.1, 1.3.8.7
   Butanoyl-CoA + Flavin adenine dinucleotide oxidized <-> crotonoyl-CoA(4-) + Flavin adenine dinucleotide reduced  (cytosol)
   Genes: (Oleispira_sp._MAG_03__testmultiplegenomes.RAST.CDS.1954 or Oleispira_sp._MAG_03__testmultiplegenomes.RAST.CDS.3005 or Oleispira_sp._MAG_03__testmultiplegenomes.RAST.CDS.3268 or Oleispira_sp._MAG_03__testmultiplegenomes.RAST.CDS.1343 or Oleispira_sp._MAG_03__testmultiplegenomes.RAST.CDS.2411 or Oleispira_sp._MAG_03__testmultiplegenomes.RAST.CDS.1961 or Oleispira_sp._MAG_03__testmultiplegenomes.RAST.CDS.1955) or Oleispira_sp._MAG_03__testmultiplegenomes.RAST.CDS.31 or Oleispira_sp._MAG_03__testmultiplegenomes.RAST.CDS.179

3. glutaryl-CoA dehydrogenase
   Flavin adenine dinucleotide oxidized + glutaryl-CoA(5-) + proton -> crotonoyl-CoA(4-) + Carbon dioxide + Flavin adenine dinucleotide reduced  (cytosol)
   Genes: Oleispira_sp._MAG_03__testmultiplegenomes.RAST.CDS.1343 or Oleispira_sp._MAG_03__testmultiplegenomes.RAST.CDS.2411 or Oleispira_sp._MAG_03__testmultiplegenomes.RAST.CDS.3268 or Oleispira_sp._MAG_03__testmultiplegenomes.RAST.CDS.3005 or Oleispira_sp._MAG_03__testmultiplegenomes.RAST.CDS.1954 or Oleispira_sp._MAG_03__testmultiplegenomes.RAST.CDS.1955 or Oleispira_sp._MAG_03__testmultiplegenomes.RAST.CDS.1961

Genes: Oleispira_sp._MAG_03__testmultiplegenomes.RAST.CDS.3463, Oleispira_sp._MAG_03__testmultiplegenomes.RAST.CDS.1954, Oleispira_sp._MAG_03__testmultiplegenomes.RAST.CDS.3005, Oleispira_sp._MAG_03__testmultiplegenomes.RAST.CDS.3268, Oleispira_sp._MAG_03__testmultiplegenomes.RAST.CDS.1343, Oleispira_sp._MAG_03__testmultiplegenomes.RAST.CDS.2411, Oleispira_sp._MAG_03__testmultiplegenomes.RAST.CDS.1961, Oleispira_sp._MAG_03__testmultiplegenomes.RAST.CDS.1955, Oleispira_sp._MAG_03__testmultiplegenomes.RAST.CDS.31, Oleispira_sp._MAG_03__testmultiplegenomes.RAST.CDS.179

Subsystem: Butanoate metabolism